Pentose phosphate pathway in an organism or community that the file does not name
Subsystem of SRR9274620.asm1 (Gibbons-Lab/2021_microbiome_course_data), a genome-scale metabolic model of an organism or community that the file does not name. It holds 14 reactions and 13 genes.
The model file names no subsystems; reactions are grouped by the subsystem or pathway that their identifiers have in BiGG, VMH, KEGG or MetaCyc, so a group may be only a fragment of its pathway.

reaction | equation | compartment | EC | gene rule | PMID
Sedoheptulose 1,7-bisphosphate D-glyceraldehyde-3-phosphate-lyase | Sedoheptulose 1,7-bisphosphate ⇌ Dihydroxyacetone phosphate + D-Erythrose 4-phosphate | cytosol | 4.1.2.13 | k141_32_73 | -
Transaldolase | Glyceraldehyde 3-phosphate + Sedoheptulose 7-phosphate ⇌ D-Erythrose 4-phosphate + D-Fructose 6-phosphate | cytosol | 2.2.1.2 | k141_37_46 | -
Transketolase | D-Erythrose 4-phosphate + D-Xylulose 5-phosphate ⇌ D-Fructose 6-phosphate + Glyceraldehyde 3-phosphate | cytosol | 2.2.1.1 | k141_37_47 | -
Transketolase | Alpha-D-Ribose 5-phosphate + D-Xylulose 5-phosphate ⇌ Glyceraldehyde 3-phosphate + Sedoheptulose 7-phosphate | cytosol | 2.2.1.1 | k141_37_47 | -
Glucose 6-phosphate dehydrogenase | D-Glucose 6-phosphate + NADP+ ⇌ 6-phospho-D-glucono-1,5-lactone + H+ + NADPH | cytosol | 1.1.1.363, 1.1.1.49 | k141_37_308 | -
6-phosphogluconolactonase | 6-phospho-D-glucono-1,5-lactone + H2O → 6-Phospho-D-gluconate + H+ | cytosol | 3.1.1.31 | k141_37_310 | -
6-phosphogluconate dehydratase | 6-Phospho-D-gluconate → 2-Dehydro-3-deoxy-D-gluconate 6-phosphate + H2O | cytosol | 4.2.1.12 | k141_37_420 or k141_9_11 | -
2-dehydro-3-deoxy-phosphogluconate aldolase | 2-Dehydro-3-deoxy-D-gluconate 6-phosphate → Glyceraldehyde 3-phosphate + Pyruvate | cytosol | 4.1.2.14, 4.1.2.55 | - | -
Phosphogluconate dehydrogenase | 6-Phospho-D-gluconate + NADP+ → CO2 + NADPH + D-Ribulose 5-phosphate | cytosol | 1.1.1.351, 1.1.1.44 | k141_37_311 or k141_37_757 | -
Ribulose 5-phosphate 3-epimerase | D-Ribulose 5-phosphate ⇌ D-Xylulose 5-phosphate | cytosol | 5.1.3.1 | k141_37_87 | -
Phosphoketolase (xylulose-5-phosphate utilizing) | Phosphate + D-Xylulose 5-phosphate → Acetyl phosphate + Glyceraldehyde 3-phosphate + H2O | cytosol | - | k141_37_196 | -
Ribose-5-phosphate isomerase | Alpha-D-Ribose 5-phosphate ⇌ D-Ribulose 5-phosphate | cytosol | 5.3.1.6 | k141_37_592 | -
Glucose 6 phosphate isomerase | D-Glucose 6-phosphate ⇌ Beta D glucose 6 phosphate | cytosol | 5.1.3.15, 5.3.1.9 | k141_37_721 | -
Beta-D-Glucose-6-phosphate NADP+ 1-oxoreductase | Beta D glucose 6 phosphate + NADP+ → 6-phospho-D-glucono-1,5-lactone + H+ + NADPH | cytosol | 1.1.1.363, 1.1.1.49 | k141_37_308 | -